AGORA2 Acinetobacter haemolyticus CIP 64 3: Reactions with no subsystem
Organism: Acinetobacter haemolyticus CIP 64 3
22 reactions and 13 genes.

reaction | equation | compartment | EC | gene rule | PMID
ATP synthase (four protons for one ATP), periplasmatic | ADP [cytosol] + 4 H+ [periplasm] + phosphate [cytosol] → ATP [cytosol] + H2O [cytosol] + 3 H+ [cytosol] | several | - | - | -
cytochrome oxidase bd (ubiquinol-8: 2 protons), periplasmatic | 2 H+ [cytosol] + 0.5 O2 [cytosol] + Ubiquinol-8 [cytosol] → H2O [cytosol] + 2 H+ [periplasm] + Ubiquinone-8 [cytosol] | several | - | - | -
FMNH2-dependent monooxygenase | Reduced FMN + Isethionic acid + O2 → FMN + glycolaldehyde + H2O + H+ + Sulfite | cytosol | 1.14.14.5 | F927_RS13560 or WP_005085878.1 | -
FMNH2-dependent monooxygenase (methanesulfonate) | Reduced FMN + methanesulfonate + O2 → formaldehyde + FMN + H2O + H+ + Sulfite | cytosol | 1.14.14.34, 1.14.14.5, 1.14.14. | WP_005085878.1 or F927_RS13560 | -
FMNH2-dependent monooxygenase (ethanesulfonate) | ethanesulfonate + Reduced FMN + O2 → Acetaldehyde + FMN + H2O + H+ + Sulfite | cytosol | - | F927_RS13560 or WP_005085878.1 | -
FMNH2-dependent monooxygenase (butanesulfonate) | butanesulfonate + Reduced FMN + O2 → Butanal + FMN + H2O + H+ + Sulfite | cytosol | 1.14.14.5 | WP_005085878.1 or F927_RS13560 | -
FMN-dependent monooxygenase (hexanesulfonate) | Reduced FMN + hexanesulfonate + O2 → FMN + H2O + H+ + hexanal + Sulfite | cytosol | - | F927_RS13560 or WP_005085878.1 | -
FMNH2-dependent monooxygenase (sulfoacetate) | Reduced FMN + O2 + sulfoacetate → FMN + glyoxylate + H2O + H+ + Sulfite | cytosol | - | WP_005085878.1 or F927_RS13560 | -
Fe2 NAD oxidoreductase | 2 Fe2+ + H+ + NAD+ ⇌ 2 Fe3+ + NADH | cytosol | - | F927_RS04575 | -
bio1 | 0.0030965 10-Formyltetrahydrofolate + 0.0030965 2-Demethylmenaquinone 8 + 0.0030965 5-Methyltetrahydrofolate + 0.0030965 acyl carrier protein + 0.025011 Peptidoglycan polymer (n subunits) + 0.0030965 Adenosylcobalamin + 0.42793 L-alanine + 0.0030965 S-Adenosyl-L-methionine + 0.2467 L-arginine + 0.20083 L-asparagine + 0.20083 L-aspartate + 40.1102 ATP + 0.0030965 calcium(2+) + 0.0030965 Chloride + 0.010648 cardiolipin (tetraoctadecanoyl, n-C18:0) + 0.010648 cardiolipin (14-methyl-hexadecanoyl, anteiso-C17) + 0.010648 cardiolipin (15-methyl-hexadecanoyl, iso-C17) + 0.0030965 CoA + 0.0030965 Co2+ + 0.025011 core oligosaccharide lipid A + 0.084104 CTP + 0.0030965 Cu2+ + 0.076147 L-cysteine + 0.019195 dATP + 0.01285 dCTP + 0.01285 dGTP + DNA replication + 0.02504 dTDP-L-rhamnose + 0.019195 dTTP + 0.0030965 FAD + 0.0030965 Fe2+ + 0.0030965 Fe3+ + 0.21909 L-glutamine + 0.21909 L-glutamate + 0.50987 Glycine + 0.0030965 Reduced glutathione + 0.13541 GTP + 35.5403 H2O + 0.079264 L-histidine + 0.2418 L-isoleucine + 0.0030965 potassium + 0.02504 KDO(2)-lipid IV(A) with laurate + 0.37539 L-leucine + 0.28544 L-lysine + 0.1278 L-methionine + 0.0030965 magnesium + 0.0030965 Mn2+ + 0.0030965 Menaquinone 8 + 0.0030965 NAD+ + 0.0030965 NADP+ + 0.010648 phosphatidylethanolamine (dioctadecanoyl, n-C18:0) + 0.010648 Phosphatidylethanolamine (14-methyl-hexadecanoyl, anteiso-C17) + 0.010648 Phosphatidylethanolamine (15-methyl-hexadecanoyl, iso-C17) + 0.010648 Phosphatidylglycerol (dioctadecanoyl, n-C18:0) + 0.010648 Phosphatidylglycerol (14-methyl-hexadecanoyl, anteiso-C17) + 0.010648 Phosphatidylglycerol (15-methyl-hexadecanoyl, iso-C17) + 0.15452 L-phenylalanine + 0.0030965 Protoheme + 0.18435 L-proline + Protein biosynthesis + 0.0030965 Putrescine + 0.0030965 Pyridoxal 5-phosphate + 0.0030965 Ubiquinone-8 + 0.0030965 Riboflavin + RNA transcription + 0.17946 L-serine + 0.0030965 Siroheme + 0.0030965 sulfate + 0.0030965 Spermidine + 0.0030965 5,6,7,8-Tetrahydrofolate + 0.0030965 Thiamine diphosphate + 0.21107 L-threonine + 0.047202 L-tryptophan + 0.12068 L-tyrosine + 0.025011 Undecaprenyl diphosphate + 0.090832 UTP + 0.35223 L-valine + 0.0030965 Zinc → 0.025011 Peptidoglycan polymer (n-1 subunits) + 40 ADP + 0.0030965 apoprotein + Produced biomass + 0.0030965 Cobinamide + 0.0030965 5,6-Dimethylbenzimidazole + 40 H+ + 39.9969 phosphate + 0.48461 Diphosphate | cytosol | - | - | -
flavin reductase (NAD) | H+ + NADH + Riboflavin → NAD+ + Reduced riboflavin | cytosol | 1.5.1.36, 1.5.1.41 | F927_RS04120 | -
ferredoxin oxidoreductase | Reduced ferredoxin + NADP+ ⇌ Oxidized ferredoxin + H+ + NADPH | cytosol | 1.18.1.2 | DS737_RS09445 [WP_004638665.1] or F927_RS03040 or F927_RS02255 or WP_005081347.1 | -
hydrogenase (ubiquinone-8: 2 protons), periplasmatic | Hydrogen [cytosol] + 2 H+ [cytosol] + Ubiquinone-8 [cytosol] → 2 H+ [periplasm] + Ubiquinol-8 [cytosol] | several | - | - | -
NADH dehydrogenase (ubiquinone-8 ) | H+ + NADH + Ubiquinone-8 → NAD+ + Ubiquinol-8 | cytosol | 1.6.5.3 | F927_RS04385 | -
NADH dehydrogenase (ubiquinone-8 & 3.5 protons), periplasmatic | 4.5 H+ [cytosol] + NADH [cytosol] + Ubiquinone-8 [cytosol] → 3.5 H+ [periplasm] + NAD+ [cytosol] + Ubiquinol-8 [cytosol] | several | - | - | -
NADH dehydrogenase (demethylmenaquinone-8 & 0 protons) | 2-Demethylmenaquinone 8 + H+ + NADH → 2-Demethylmenaquinol 8 + NAD+ | cytosol | 1.6.5.3 | F927_RS04385 | -
nitrite Reductase (NADH) | 5 H+ + 3 NADH + Nitrite → 2 H2O + 3 NAD+ + Ammonium | cytosol | 1.7.1.15 | 1217659.3.1304_49.peg or 1217659.3.1305_49.peg | -
Nitrite reductase (NADP) | 5 H+ + 3 NADPH + Nitrite → 2 H2O + 3 NADP+ + Ammonium | cytosol | 1.7.1.4 | 1217659.3.1304_49.peg or 1217659.3.1305_49.peg | -
sn-glycerol 3-phosphate:quinone oxidoreductase | Glycerol 3-phosphate + Chinone ⇌ Dihydroxyacetone phosphate + Hydroquinone | cytosol | - | DS737_RS07250 [WP_004639390.1] or WP_005081722.1 | -
Cytochrome oxidase, proton pump (Menaquinol), periplasmatic | 4 H+ [cytosol] + Menaquinol 8 [cytosol] + 0.5 O2 [cytosol] → H2O [cytosol] + 4 H+ [periplasm] + Menaquinone 8 [cytosol] | several | - | - | -
NADH dehydrogenase (menaquinone-8 & 0 protons) | H+ + Menaquinone 8 + NADH → Menaquinol 8 + NAD+ | cytosol | 1.6.5.3 | F927_RS04385 | -
cytochrome oxidase bd (menaquinol-8: 2 protons), periplasmatic | 2 H+ [cytosol] + Menaquinol 8 [cytosol] + 0.5 O2 [cytosol] → H2O [cytosol] + 2 H+ [periplasm] + Menaquinone 8 [cytosol] | several | - | - | -